Pentose phosphate pathway in Bifidobacterium animalis lactis Bl-04, ATCC SD5219
Subsystem of AGORA 1.03 Bifidobacterium animalis lactis Bl-04, ATCC SD5219, a genome-scale metabolic model of Bifidobacterium animalis lactis Bl-04, ATCC SD5219. It holds 17 reactions and 13 genes.

reaction | equation | compartment | EC | gene rule | PMID
Deoxyribokinase | ATP + 2-deoxy-D-ribose -> 2-deoxy-D-ribose 5-phosphate(2-) + ADP + H+ | cytosol | 2.7.1.15 | 580050.13.peg.1500 | -
Sedoheptulose 1,7-bisphosphate D-glyceraldehyde-3-phosphate-lyase | Sedoheptulose 1,7-bisphosphate <-> Dihydroxyacetone phosphate + D-Erythrose 4-phosphate | cytosol | 4.1.2, 4.1.2.13 | 580050.13.peg.127 | -
Transaldolase | Glyceraldehyde 3-phosphate + Sedoheptulose 7-phosphate <-> D-Erythrose 4-phosphate + D-Fructose 6-phosphate | cytosol | 2.2.1.2 | 580050.13.peg.846 | -
Transketolase | D-Erythrose 4-phosphate + D-xylulose 5-phosphate(2-) <-> D-Fructose 6-phosphate + Glyceraldehyde 3-phosphate | cytosol | 2.2.1.1 | 580050.13.peg.845 | -
phosphoketolase | phosphate + D-xylulose 5-phosphate(2-) <-> Acetyl phosphate + Glyceraldehyde 3-phosphate + H2O | cytosol | - | - | -
Transketolase | alpha-D-Ribose 5-phosphate + D-xylulose 5-phosphate(2-) <-> Glyceraldehyde 3-phosphate + Sedoheptulose 7-phosphate | cytosol | 2.2.1.1 | 580050.13.peg.845 | -
beta-D-Glucose-6-phosphateNADP+ 1-oxoreductase | beta-D-glucose 6-phosphate + NADP+ <-> 6-phospho-D-glucono-1,5-lactone + H+ + NADPH | cytosol | 1.1.1.363, 1.1.1.49 | 580050.13.peg.1046 | -
Glucose 6-Phosphate Dehydrogenase | D-Glucose 6-phosphate + NADP+ <-> 6-phospho-D-glucono-1,5-lactone + H+ + NADPH | cytosol | 1.1.1.363, 1.1.1.49 | 580050.13.peg.1046 | -
6-Phosphogluconolactonase | 6-phospho-D-glucono-1,5-lactone + H2O -> 6-Phospho-D-gluconate + H+ | cytosol | 3.1.1.31 | 580050.13.peg.1048 | -
Phosphogluconate Dehydrogenase | 6-Phospho-D-gluconate + NADP+ -> CO2 + NADPH + D-ribulose 5-phosphate(2-) | cytosol | 1.1.1.351, 1.1.1.44 | 580050.13.peg.1049 | -
D-ribulokinase (reversible) | ATP + D-ribulose <-> ADP + H+ + D-ribulose 5-phosphate(2-) | cytosol | 2.7.1.16, 2.7.1.47 | 580050.13.peg.64 | -
Ribulose 5-Phosphate 3-Epimerase | D-ribulose 5-phosphate(2-) <-> D-xylulose 5-phosphate(2-) | cytosol | 5.1.3.1 | 580050.13.peg.801 | -
Ribose-5-Phosphate Isomerase | alpha-D-Ribose 5-phosphate <-> D-ribulose 5-phosphate(2-) | cytosol | 5.3.1.6 | 580050.13.peg.431 | -
Ribokinase | ATP + D-ribose -> ADP + H+ + alpha-D-Ribose 5-phosphate | cytosol | 2.7.1.15 | 580050.13.peg.1500 | -
Phosphoribosylpyrophosphate Synthetase | ATP + alpha-D-Ribose 5-phosphate <-> AMP + H+ + 5-Phospho-alpha-D-ribose 1-diphosphate | cytosol | 2.7.6.1 | 580050.13.peg.757 or 580050.13.peg.1499 | -
L-ribulokinase (L-ribulose) | ATP + L-Ribulose -> ADP + H+ + L-Ribulose 5-phosphate | cytosol | 2.7.1.16 | 580050.13.peg.64 | -
Xylulokinase | ATP + D-xylulose -> ADP + H+ + D-xylulose 5-phosphate(2-) | cytosol | 2.7.1.17 | 580050.13.peg.530 | -